iKS1119 (Aruldoss-Immanuel/Community_model): Methionine Metabolism
Organism: Bacteroides thetaiotaomicron VPI-5482
11 reactions and 13 genes.
The model file names no subsystems; reactions are grouped by the subsystem or pathway that their identifiers have in BiGG, VMH, KEGG or MetaCyc, so a group may be only a fragment of its pathway.

- L-Homoserine + Succinyl-CoA => O-Succinyl-L-homoserine + CoA in the cytosol. homoserine O-succinyltransferase (EC 2.3.1.46), encoded by BT_2413.
- Hydrogen sulfide + O-Succinyl-L-homoserine <=> H+ + L-Homocysteine + Succinate in the cytosol. O-succinylhomoserine lyase (H2S) (EC 2.5.1.-, 2.5.1.48), encoded by BT_1923 or BT_2387.
- L-Homocysteine + 5-Methyltetrahydrofolate => H+ + "5,6,7,8-Tetrahydrofolate" + L-Methionine in the cytosol. Methionine synthase (EC 2.1.1.13), encoded by BT_0180 or BT_0249.
- ATP + H2O + L-Methionine => S-Adenosyl-L-methionine + Phosphate + Diphosphate in the cytosol. methionine adenosyltransferase (EC 2.5.1.6), encoded by BT_3219.
- L-Homocysteine + S-Adenosyl-L-methionine => H+ + S-Adenosyl-L-homocysteine + L-Methionine in the cytosol. homocysteine S-methyltransferase (EC 2.1.1, 2.1.1.10), encoded by BT_0180.
- Hydrogen peroxide + L-Methionine => H2O + L-Methionine Sulfoxide in the cytosol. methionine oxidation (spontaneous), no gene assigned.
- L-Methionine Sulfoxide + Reduced thioredoxin => H2O + L-Methionine + Oxidized thioredoxin in the cytosol. L-methionine-S-oxide reductase (EC 1.8.4.13, 1.8.4.14), encoded by BT_2499.
- L-Cystathionine + H2O => L-Homocysteine + Ammonium + pyruvate in the cytosol. Cystathionine b-lyase (EC 4.4.1.8), encoded by BT_4138 or BT_1398. Closed in the default model.
- Acetyl-CoA + L-Homoserine => O-Acetyl-L-homoserine + CoA in the cytosol. Homoserine O trans acetylase (EC 2.3.1.31), encoded by BT_4207 or BT_2747. Closed in the default model.
- O-Acetyl-L-homoserine + Hydrogen sulfide => Acetate + H+ + L-Homocysteine in the cytosol. O-acetylhomoserine (thiol)-lyase (EC 2.5.1.49), encoded by BT_1923 or BT_2387.
- L-methionine-R-sulfoxide + Reduced thioredoxin => H2O + L-Methionine + Oxidized thioredoxin in the cytosol. L-methionine-R-sulfoxide reductase (EC 1.8.4.14), encoded by BT_1810 or BT_2229. Closed in the default model.